Path2Models BMID000000142729: Citrate cycle (TCA cycle)
Organism: Mycobacterium canettii CIPT 140070008
26 reactions and 40 genes.
The model assigns no subsystems; reactions are grouped by the KEGG pathway of their KEGG reaction, so a group may be only a fragment of its pathway. Arrows are two-way because the pipeline did not curate directions.

1. oxalosuccinate carboxy-lyase (2-oxoglutarate-forming) (MNXR5404_i), EC 1.1.1.41, 1.1.1.42, 4.1.1.-
   H(+) + oxalatosuccinate(3-) ⇌ CO(2) + 2-oxoglutarate  (intracellular)
   Genes: BN43_10079 or BN43_60362
   KEGG R00268

2. 2-oxoglutarate:ferredoxin oxidoreductase (decarboxylating) (MNXR3972_i), EC 1.2.7.3
   2 H(+) + CO(2) + 2 reduced ferredoxin + succinyl-CoA(5-) ⇌ CoA + 2 oxidized ferredoxin + 2-oxoglutarate  (intracellular)
   Genes: BN43_40115 or BN43_40116 or BN43_10501 or BN43_20233 or BN43_31450 or BN43_60319
   KEGG R01197

3. Isocitrate:NAD+ oxidoreductase (decarboxylating) (MNXR31728_i), EC 1.1.1.286, 1.1.1.41
   NAD(+) + isocitrate(3-) ⇌ NADH(2-) + CO(2) + 2-oxoglutarate  (intracellular)
   Genes: BN43_10079 or BN43_60362
   KEGG R00709

4. R00621 (MNXR59171_i), EC 1.2.4.2
   2 H(+) + 2-oxoglutarate + Thiamine diphosphate ⇌ CO(2) + 3-Carboxy-1-hydroxypropyl-ThPP  (intracellular)
   Genes: BN43_10501 or BN43_20233 or BN43_31450 or BN43_40115 or BN43_40116 or BN43_60319
   KEGG R00621

5. R03316 (MNXR59473_i), EC 1.2.4.2
   [Dihydrolipoyllysine-residue succinyltransferase] S-succinyldihydrolipoyllysine + Thiamine diphosphate ⇌ 3-Carboxy-1-hydroxypropyl-ThPP + Enzyme N6-(lipoyl)lysine  (intracellular)
   Genes: BN43_10501 or BN43_20233 or BN43_31450 or BN43_40115 or BN43_40116 or BN43_60319
   KEGG R03316

6. R03270 (MNXR59470_i), EC 1.2.4.1
   H(+) + [Dihydrolipoyllysine-residue acetyltransferase] S-acetyldihydrolipoyllysine + Thiamine diphosphate ⇌ 2-Hydroxyethyl-ThPP + Enzyme N6-(lipoyl)lysine  (intracellular)
   Genes: BN43_20294 or BN43_31484 or BN43_40162 or BN43_40163 or BN43_10501 or BN43_20233 or BN43_40161 or BN43_60319
   KEGG R03270

7. pyruvate:thiamin diphosphate acetaldehydetransferase (decarboxylating) (MNXR59103_i), EC 1.2.4.1, 2.2.1.6, 4.1.1.1
   H(+) + H(+) + pyruvate + Thiamine diphosphate ⇌ CO(2) + 2-Hydroxyethyl-ThPP  (intracellular)
   Genes: BN43_20294 or BN43_31484 or BN43_40162 or BN43_40163 or BN43_30958 or BN43_40715 or BN43_40716 or BN43_70137 or BN43_90003 or BN43_10501 or BN43_20233 or BN43_40161 or BN43_60319
   KEGG R00014

8. GTP:oxaloacetate carboxy-lyase (adding GTP;phosphoenolpyruvate-forming) (MNXR55831_i), EC 4.1.1.32
   H(+) + oxaloacetate + GTP ⇌ CO(2) + GDP(2-) + phosphoenolpyruvate  (intracellular)
   Genes: BN43_10239
   KEGG R00431

9. ITP:oxaloacetate carboxy-lyase (adding ITP; phosphoenolpyruvate-forming) (MNXR57656_i), EC 4.1.1.32, 4.1.1.49
   H(+) + CO(2) + phosphoenolpyruvate + IDP ⇌ ITP(3-) + oxaloacetate  (intracellular)
   Genes: BN43_10239
   KEGG R00726

10. Succinate:CoA ligase (IDP-forming) (MNXR59181_i), EC 6.2.1.4
   H(+) + phosphate + IDP + succinyl-CoA(5-) ⇌ CoA + succinate(2-) + ITP(3-)  (intracellular)
   Genes: BN43_20428 or BN43_20429
   KEGG R00727

11. Succinate:CoA ligase (ADP-forming) (MNXR4958_i), EC 6.2.1.4, 6.2.1.5
   ADP + phosphate + succinyl-CoA(5-) ⇌ CoA + succinate(2-) + ATP  (intracellular)
   Genes: BN43_20428 or BN43_20429
   KEGG R00405

12. Succinate:CoA ligase (GDP-forming) (MNXR55927_i), EC 6.2.1.4
   H(+) + CoA + succinate(2-) + GTP ⇌ GDP(2-) + phosphate + succinyl-CoA(5-)  (intracellular)
   Genes: BN43_20428 or BN43_20429
   KEGG R00432

13. succinyl-CoA:enzyme N6-(dihydrolipoyl)lysine S-succinyltransferase (MNXR15076_i), EC 2.3.1.61
   dihydrolipoylprotein + succinyl-CoA(5-) ⇌ CoA + [Dihydrolipoyllysine-residue succinyltransferase] S-succinyldihydrolipoyllysine  (intracellular)
   Genes: BN43_31450 or BN43_10501 or BN43_20233 or BN43_40115 or BN43_40116 or BN43_60319
   KEGG R02570

14. Succinate:ubiquinone oxidoreductase (MNXR35686_i), EC 1.3.5.1
   succinate(2-) + Ubiquinone ⇌ Ubiquinol + fumarate(2-)  (intracellular)
   Genes: BN43_10279 or BN43_10280 or BN43_30679 or BN43_30680 or BN43_30681 or BN43_30682 or BN43_60335 or BN43_60336 or BN43_60337 or BN43_60338
   KEGG R02164

15. (S)-malate hydro-lyase (fumarate-forming) (MNXR2338_i), EC 4.2.1.2
   H2O + fumarate(2-) ⇌ (S)-malate  (intracellular)
   Genes: BN43_30154
   KEGG R01082

16. (S)-malate:NAD+ oxidoreductase (MNXR3464_i), EC 1.1.1.299, 1.1.1.37, 1.1.1.38
   H(+) + NADH(2-) + oxaloacetate ⇌ NAD(+) + (S)-malate  (intracellular)
   Genes: BN43_30314
   KEGG R00342

17. enzyme N6-(dihydrolipoyl)lysine:NAD+ oxidoreductase (MNXR60456_i), EC 1.8.1.4
   H(+) + NADH(2-) + Enzyme N6-(lipoyl)lysine ⇌ dihydrolipoylprotein + NAD(+)  (intracellular)
   Genes: BN43_10501 or BN43_20233 or BN43_60319 or BN43_31450 or BN43_40115 or BN43_40116 or BN43_20294 or BN43_31484 or BN43_40161 or BN43_40162 or BN43_40163
   KEGG R07618

18. acetyl-CoA:enzyme N6-(dihydrolipoyl)lysine S-acetyltransferase (MNXR15075_i), EC 2.3.1.12
   dihydrolipoylprotein + acetyl-CoA(4-) ⇌ CoA + [Dihydrolipoyllysine-residue acetyltransferase] S-acetyldihydrolipoyllysine  (intracellular)
   Genes: BN43_40161 or BN43_10501 or BN43_20233 or BN43_20294 or BN43_31484 or BN43_40162 or BN43_40163 or BN43_60319
   KEGG R02569

19. acetyl-CoA:oxaloacetate C-acetyltransferase (thioester-hydrolysing) (MNXR1298_i), EC 2.3.3.1, 2.3.3.3, 4.1.3.7
   H2O + acetyl-CoA(4-) + oxaloacetate ⇌ H(+) + CoA + citrate  (intracellular)
   Genes: BN43_20346 or BN43_20354 or BN43_30193 or BN43_40164 or BN43_60067
   KEGG R00351

20. citrate hydro-lyase (cis-aconitate-forming) (MNXR443_i), EC 4.2.1.3, 4.2.1.4
   H2O + cis-aconitate(3-) ⇌ citrate  (intracellular)
   Genes: BN43_30588
   KEGG R01325

21. acetyl-CoA:oxaloacetate C-acetyltransferase [(pro-S)-carboxymethyl-forming, ADP-phosphorylating] (MNXR389_i), EC 2.3.3.8, 4.1.3.6
   CoA + citrate + ATP ⇌ acetyl-CoA(4-) + oxaloacetate + ADP + phosphate  (intracellular)
   Genes: BN43_20346 or BN43_20354 or BN43_30193 or BN43_40164 or BN43_60067
   KEGG R00352

22. pyruvate:ferredoxin 2-oxidoreductase (CoA-acetylating) (MNXR56605_i), EC 1.2.7.-, 1.2.7.1
   H(+) + CO(2) + reduced ferredoxin + acetyl-CoA(4-) ⇌ CoA + oxidized ferredoxin + pyruvate  (intracellular)
   Genes: BN43_10501 or BN43_20233 or BN43_20294 or BN43_31484 or BN43_40161 or BN43_40162 or BN43_40163 or BN43_60319
   KEGG R01196

23. Pyruvate:carbon-dioxide ligase (ADP-forming) (MNXR4112_i), EC 6.4.1.1
   pyruvate + ATP + bicarbonate ⇌ H(+) + oxaloacetate + ADP + phosphate  (intracellular)
   Genes: BN43_40676
   KEGG R00344

24. ATP:oxaloacetate carboxy-lyase (transphosphorylating;phosphoenolpyruvate-forming) (MNXR4383_i), EC 4.1.1.49
   CO(2) + ADP + phosphoenolpyruvate ⇌ ATP + oxaloacetate  (intracellular)
   Genes: BN43_10239
   KEGG R00341

25. Isocitrate:NADP+ oxidoreductase (MNXR35657_i), EC 1.1.1.42
   H(+) + oxalatosuccinate(3-) + NADPH ⇌ NADP(+) + isocitrate(3-)  (intracellular)
   Genes: BN43_10079 or BN43_60362
   KEGG R01899

26. isocitrate hydro-lyase (cis-aconitate-forming) (MNXR30609_i), EC 4.2.1.3
   H2O + cis-aconitate(3-) ⇌ isocitrate(3-)  (intracellular)
   Genes: BN43_30588
   KEGG R01900